Purine metabolism - Halobacterium sp. NMX12-1
KEGG pathway hanx00230
Organism: Halobacterium sp. NMX12-1 (Prokaryotes > Archaea > Methanobacteriota > Halobacterium)
Derived from the reference map by orthology, which does not show that the pathway is active here.
Only part of this genome's gene assignments is listed here.
Class: Metabolism > Nucleotide metabolism

De novo purine biosynthesis, PRPP + glutamine => IMP (module M00048, complete in this genome):
1. 5-Phospho-alpha-D-ribose 1-diphosphate + L-Glutamine => 5-Phosphoribosylamine. 5-Phosphoribosylamine + Diphosphate + L-Glutamate <=> L-Glutamine + 5-Phospho-alpha-D-ribose 1-diphosphate + H2O (R01072, EC 2.4.2.14). Catalysed by amidophosphoribosyltransferase: purF (ABSL23_13875).
2. 5-Phosphoribosylamine => 5'-Phosphoribosylglycinamide. Reaction R04144.
3. 5'-Phosphoribosylglycinamide => 5'-Phosphoribosyl-N-formylglycinamide. 10-Formyltetrahydrofolate + 5'-Phosphoribosylglycinamide <=> Tetrahydrofolate + 5'-Phosphoribosyl-N-formylglycinamide (R04325, EC 2.1.2.2). Catalysed by phosphoribosylglycinamide/phosphoribosylaminoimidazolecarboxamide formyltransferase: purH (ABSL23_07865).
4. 5'-Phosphoribosyl-N-formylglycinamide => 2-(Formamido)-N1-(5'-phosphoribosyl)acetamidine. ATP + 5'-Phosphoribosyl-N-formylglycinamide + L-Glutamine + H2O <=> ADP + Orthophosphate + 2-(Formamido)-N1-(5'-phosphoribosyl)acetamidine + L-Glutamate (R04463, EC 6.3.5.3). Catalysed by phosphoribosylformylglycinamidine synthase subunit PurS: purS (ABSL23_02135); phosphoribosylformylglycinamidine synthase subunit PurQ / glutaminase: purQ (ABSL23_02130); phosphoribosylformylglycinamidine synthase subunit PurL: purL (ABSL23_10225).
5. 2-(Formamido)-N1-(5'-phosphoribosyl)acetamidine => Aminoimidazole ribotide. ATP + 2-(Formamido)-N1-(5'-phosphoribosyl)acetamidine <=> ADP + Orthophosphate + Aminoimidazole ribotide (R04208, EC 6.3.3.1). Catalysed by phosphoribosylformylglycinamidine cyclo-ligase: purM (ABSL23_10150).
6. Aminoimidazole ribotide => 5-Carboxyamino-1-(5-phospho-D-ribosyl)imidazole. Reaction R07404.
7. 5-Carboxyamino-1-(5-phospho-D-ribosyl)imidazole <=> 1-(5-Phospho-D-ribosyl)-5-amino-4-imidazolecarboxylate (R07405, EC 5.4.99.18). Catalysed by 5-(carboxyamino)imidazole ribonucleotide mutase: purE (ABSL23_08320).
8. 1-(5-Phospho-D-ribosyl)-5-amino-4-imidazolecarboxylate <=> 1-(5'-Phosphoribosyl)-5-amino-4-(N-succinocarboxamide)-imidazole. Reaction R04591.
9. 1-(5'-Phosphoribosyl)-5-amino-4-(N-succinocarboxamide)-imidazole <=> 1-(5'-Phosphoribosyl)-5-amino-4-imidazolecarboxamide. 1-(5'-Phosphoribosyl)-5-amino-4-(N-succinocarboxamide)-imidazole <=> Fumarate + 1-(5'-Phosphoribosyl)-5-amino-4-imidazolecarboxamide (R04559, EC 4.3.2.2). Catalysed by adenylosuccinate lyase: purB (ABSL23_07870).
10. 1-(5'-Phosphoribosyl)-5-amino-4-imidazolecarboxamide => 1-(5'-Phosphoribosyl)-5-formamido-4-imidazolecarboxamide. 10-Formyltetrahydrofolate + 1-(5'-Phosphoribosyl)-5-amino-4-imidazolecarboxamide <=> Tetrahydrofolate + 1-(5'-Phosphoribosyl)-5-formamido-4-imidazolecarboxamide (R04560, EC 2.1.2.3). Catalysed by phosphoribosylglycinamide/phosphoribosylaminoimidazolecarboxamide formyltransferase: purH.
11. 1-(5'-Phosphoribosyl)-5-formamido-4-imidazolecarboxamide <=> IMP. Reaction R01127.

Adenine ribonucleotide biosynthesis, IMP => ADP,ATP (module M00049, complete in this genome):
1. IMP => N6-(1,2-Dicarboxyethyl)-AMP. Reaction R01135.
2. N6-(1,2-Dicarboxyethyl)-AMP => AMP. N6-(1,2-Dicarboxyethyl)-AMP <=> Fumarate + AMP (R01083, EC 4.3.2.2). Catalysed by adenylosuccinate lyase: purB.
3. AMP <=> ADP. ATP + AMP <=> 2 ADP (R00127, EC 2.7.4.3). Catalysed by adenylate kinase: ABSL23_10920.
4. ADP <=> ATP. ATP + NDP <=> ADP + Nucleoside triphosphate (R00331, EC 2.7.4.6). Catalysed by nucleoside-diphosphate kinase: ndk (ABSL23_13775).

Guanine ribonucleotide biosynthesis, IMP => GDP,GTP (module M00050, partly present):
1. IMP => Xanthosine 5'-phosphate. IMP + NAD+ + H2O <=> Xanthosine 5'-phosphate + NADH + H+ (R01130, EC 1.1.1.205). Catalysed by IMP dehydrogenase: guaB (ABSL23_10830).
2. Xanthosine 5'-phosphate => GMP. ATP + Xanthosine 5'-phosphate + Ammonia <=> AMP + Diphosphate + GMP (R01230, EC 6.3.5.2). Catalysed by GMP synthase (glutamine-hydrolysing): ABSL23_06895. Alternatively: ATP + Xanthosine 5'-phosphate + L-Glutamine + H2O <=> AMP + Diphosphate + GMP + L-Glutamate (R01231, EC 6.3.5.2). Catalysed by GMP synthase (glutamine-hydrolysing): ABSL23_06895.
3. GMP <=> GDP. Reaction R00332.
4. GDP <=> GTP. ATP + GDP <=> ADP + GTP (R00330, EC 2.7.4.6). Catalysed by nucleoside-diphosphate kinase: ndk.

Further reactions:
IMP => Inosine. IMP + H2O <=> Inosine + Orthophosphate (R01126, EC 3.1.3.5). Catalysed by 5'/3'-nucleotidase: surE (ABSL23_12630), surE (ABSL23_13035).
AMP => Adenosine. AMP + H2O <=> Adenosine + Orthophosphate (R00183, EC 3.1.3.5). Catalysed by 5'/3'-nucleotidase: surE.
GMP => Guanosine. GMP + H2O <=> Guanosine + Orthophosphate (R01227, EC 3.1.3.5). Catalysed by 5'/3'-nucleotidase: surE.
D-Ribose 5-phosphate => 5-Phospho-alpha-D-ribose 1-diphosphate. ATP + D-Ribose 5-phosphate <=> AMP + 5-Phospho-alpha-D-ribose 1-diphosphate (R01049, EC 2.7.6.1). Catalysed by ribose-phosphate pyrophosphokinase: ABSL23_03460.
1-(5'-Phosphoribosyl)-5-amino-4-imidazolecarboxamide <=> 5-Amino-4-imidazolecarboxyamide. 1-(5'-Phosphoribosyl)-5-amino-4-imidazolecarboxamide + Diphosphate <=> 5-Amino-4-imidazolecarboxyamide + 5-Phospho-alpha-D-ribose 1-diphosphate (R04378, EC 2.4.2.7). Catalysed by adenine phosphoribosyltransferase: hpt (ABSL23_08785), hpt (ABSL23_09100).
dAMP <=> dADP. ATP + dAMP <=> ADP + dADP (R01547, EC 2.7.4.3). Catalysed by adenylate kinase: ABSL23_10920.
dADP <=> dATP. ATP + dADP <=> ADP + dATP (R01137, EC 2.7.4.6). Catalysed by nucleoside-diphosphate kinase: ndk.
dAMP <=> Deoxyadenosine. dAMP + H2O <=> Deoxyadenosine + Orthophosphate (R02088, EC 3.1.3.5). Catalysed by 5'/3'-nucleotidase: surE.
AMP <=> Adenine. AMP + Diphosphate <=> Adenine + 5-Phospho-alpha-D-ribose 1-diphosphate (R00190, EC 2.4.2.7). Catalysed by adenine phosphoribosyltransferase: hpt.
Xanthosine 5'-phosphate => Xanthosine. Xanthosine 5'-phosphate + H2O <=> Xanthosine + Orthophosphate (R02719, EC 3.1.3.5). Catalysed by 5'/3'-nucleotidase: surE.
ADP => P1,P4-Bis(5'-adenosyl)tetraphosphate. ADP + ATP <=> Orthophosphate + P1,P4-Bis(5'-adenosyl)tetraphosphate (R00126, EC 2.7.7.53). Catalysed by ATP adenylyltransferase: ABSL23_01845.
dGDP <=> dGTP. ATP + dGDP <=> ADP + dGTP (R01857, EC 2.7.4.6). Catalysed by nucleoside-diphosphate kinase: ndk.
dGTP => dGMP. dGTP + H2O <=> dGMP + Diphosphate (R01855, EC 3.6.1.-). Catalysed by XTP/dITP diphosphohydrolase: rdgB (ABSL23_02680).
dGMP <=> Deoxyguanosine. dGMP + H2O <=> Deoxyguanosine + Orthophosphate (R01968, EC 3.1.3.5). Catalysed by 5'/3'-nucleotidase: surE.
N6-Succino-2-amino-2'-deoxyadenylate => dZMP. N6-Succino-2-amino-2'-deoxyadenylate <=> dZMP + Fumarate (R12851, EC 4.3.2.2). Catalysed by adenylosuccinate lyase: purB.
dZDP => dZTP. dZDP + ATP <=> dZTP + ADP (R12853, EC 2.7.4.6). Catalysed by nucleoside-diphosphate kinase: ndk.
IDP <=> ITP. ATP + IDP <=> ADP + ITP (R00722, EC 2.7.4.6). Catalysed by nucleoside-diphosphate kinase: ndk.
ITP => IMP. ITP + H2O <=> IMP + Diphosphate (R00720, EC 3.6.1.66). Catalysed by XTP/dITP diphosphohydrolase: rdgB.
alpha-D-Ribose 1-phosphate <=> D-Ribose 5-phosphate (R01057, EC 5.4.2.2). Catalysed by phosphomannomutase / phosphoglucomutase: glmM (ABSL23_03475).
XTP => Xanthosine 5'-phosphate. XTP + H2O <=> Xanthosine 5'-phosphate + Diphosphate (R02720, EC 3.6.1.66). Catalysed by XTP/dITP diphosphohydrolase: rdgB.
dIDP <=> dITP. ATP + dIDP <=> ADP + dITP (R03530, EC 2.7.4.6). Catalysed by nucleoside-diphosphate kinase: ndk.
dITP => 2'-Deoxyinosine 5'-phosphate. dITP + H2O <=> 2'-Deoxyinosine 5'-phosphate + Diphosphate (R03531, EC 3.6.1.66). Catalysed by XTP/dITP diphosphohydrolase: rdgB.
3'-AMP => Adenosine. 3'-AMP + H2O <=> Adenosine + Orthophosphate (R01562, EC 3.1.3.6). Catalysed by 5'/3'-nucleotidase: surE.
Guanosine 3'-phosphate => Guanosine. Guanosine 3'-phosphate + H2O <=> Guanosine + Orthophosphate (R02148, EC 3.1.3.6). Catalysed by 5'/3'-nucleotidase: surE.
Adenylyl sulfate => P1,P4-Bis(5'-adenosyl)tetraphosphate. Adenylyl sulfate + ATP <=> Sulfate + P1,P4-Bis(5'-adenosyl)tetraphosphate (R01618, EC 2.7.7.53). Catalysed by ATP adenylyltransferase: ABSL23_01845.

Modules complete in this genome:
De novo purine biosynthesis, PRPP + glutamine => IMP (M00048)
Adenine ribonucleotide biosynthesis, IMP => ADP,ATP (M00049)
PRPP biosynthesis, ribose-5P => PRPP (M00005)
Pentose bisphosphate pathway (nucleoside degradation), archaea, nucleoside/NMP => 3-PGA/glycerone phosphate (M00968)
